lipid IVA biosynthesis (2,3-diamino-2,3-dideoxy-D-glucopyranose-containing) in Phenylobacterium zucineum
Subsystem of Phenylobacterium-zucineum (paromita98/RECONSTRUCTION-OF-GENOME-SCALE-METABOLIC-MODEL), a genome-scale metabolic model of Phenylobacterium zucineum. It holds 5 reactions and 3 genes.

reaction | equation | compartment | EC | gene rule | PMID
rxn03146_c0: UDP-3-O-[(3R)-3-hydroxymyristoyl]-N-acetylglucosamine amidohydrolase | H2O + UDP-3-O-(beta-hydroxymyristoyl)-N-acetylglucosamine ⇌ Acetate + UDP-3-O-(beta-hydroxymyristoyl)-D-glucosamine | cytosol | 3.5.1.108 | NC_011144_1_2622066_2621197 | -
rxn06723_c0: (3R)-3-hydroxymyristoyl-[acyl-carrier protein]:UDP-3-O-[(3R)-3-hydroxymyristoyl]-alpha-D-glucosamine N-acetyltransferase | UDP-3-O-(beta-hydroxymyristoyl)-D-glucosamine + HMA → H+ + UDP-2,3-bis(3-hydroxytetradecanoyl)glucosamine + ACP | cytosol | 2.3.1.191 | NC_011144_1_1980976_1979981 | -
rxn03130_c0: UDP-2,3-bis[(3R)-3-hydroxymyristoyl]-alpha-D-glucosamine 2,3-bis[(3R)-3-hydroxymyristoyl]-beta-D-glucosaminyl 1-phosphate phosphohydrolase | H2O + UDP-2,3-bis(3-hydroxytetradecanoyl)glucosamine → 2 H+ + UMP + Lipid X | cytosol | 3.6.1.54 | NC_011144_1_1978683_1977847 | -
rxn03159_c0: UDP-2,3-bis(3-hydroxytetradecanoyl)glucosamine:2,3-bis-(3-hydroxytetradecanoyl)-alpha-D-glucosaminyl-1-phosphate 2,3-bis(3-hydroxytetradecanoyl)-glucosaminyltransferase | UDP-2,3-bis(3-hydroxytetradecanoyl)glucosamine + Lipid X ⇌ UDP + Lipid A disaccharide | cytosol | 2.4.1.182 | - | -
rxn03181_c0: ATP:2,3,2',3'-tetrakis(3-hydroxytetradecanoyl)-D-glucosaminyl-beta-D-1,6-glucosaminyl-alpha-phosphate 4-O'-phosphotransferase | ATP + Lipid A disaccharide → H+ + ADP + Lipid IV(A) | cytosol | 2.7.1.130 | - | -

Genes: NC_011144_1_1978683_1977847, NC_011144_1_2622066_2621197, NC_011144_1_1980976_1979981